AGORA2 Acinetobacter baumannii NIPH 70: Urea cycle
Organism: Acinetobacter baumannii NIPH 70
7 reactions and 9 genes.

reaction | equation | compartment | EC | gene rule | PMID
N-acetylglutamate synthase | Acetyl-CoA + L-glutamate → N-acetyl-L-glutamate(2-) + CoA + H+ | cytosol | 2.3.1.1 | 1217628.3.2101_1.peg or 1217628.3.2861_19_1.peg or 1217628.3.2861_19_1.peg or 1217628.3.3439_1.peg | -
Acetylornithine deacetylase, reversible | N(2)-acetyl-L-ornithine + H2O ⇌ Acetate + Ornithine | cytosol | 3.5.1.14, 3.5.1.16 | 1217628.3.1531.peg or 1217628.3.203_14.peg or 1217628.3.2392_10.peg or 1217628.3.360_10.peg | -
ornithine carbamoyltransferase | Carbamoyl phosphate + Ornithine ⇌ L-citrulline + H+ + phosphate | cytosol | 2.1.3.3 | 1217628.3.1482_21.peg | -
Ornithine Decarboxylase | H+ + Ornithine → CO2 + Putrescine | cytosol | 4.1.1.17 | - | -
Spermidine Synthase | S-Adenosylmethioninamine + Putrescine → 5-Methylthioadenosine + H+ + Spermidine | cytosol | 2.5.1.16 | - | -
N-acetyl-g-glutamyl-phosphate reductase | 2-acetamido-5-oxopentanoate + NADP+ + phosphate ⇌ N-acetyl-L-gamma-glutamyl phosphate(3-) + H+ + NADPH | cytosol | 1.2.1.38 | 1217628.3.2696.peg | -
L-Glutamate 5-Semialdehyde Dehydratase (Spontaneous) | L-Glutamate 5-semialdehyde → 1-Pyrroline-5-carboxylate + H2O + H+ | cytosol | - | - | -

Genes: 1217628.3.2101_1.peg, 1217628.3.2861_19_1.peg, 1217628.3.3439_1.peg, 1217628.3.1531.peg, 1217628.3.203_14.peg, 1217628.3.2392_10.peg, 1217628.3.360_10.peg, 1217628.3.2696.peg, 1217628.3.1482_21.peg